Biosynthesis of secondary metabolites - Nosocomiicoccus massiliensis (part 2 of 2)
KEGG pathway nmy01110
Organism: Nosocomiicoccus massiliensis (Prokaryotes > Bacteria > Bacilli > Nosocomiicoccus)
Derived from the reference map by orthology, which does not show that the pathway is active here.

## Further reactions
Pyruvate <=> Acetyl-CoA. Pyruvate + CoA + NAD+ <=> Acetyl-CoA + CO2 + NADH + H+ (R00209, EC 1.2.1.104). Catalysed by pyruvate dehydrogenase E1 component subunit alpha: pdhA (CJ229_000040); pyruvate dehydrogenase E1 component subunit beta: CJ229_000045; dihydrolipoyl dehydrogenase: lpdA; pyruvate dehydrogenase E2 component (dihydrolipoyllysine-residue acetyltransferase): CJ229_000050.
Pyruvate <=> Acetyl-CoA. 2 Reduced ferredoxin + Acetyl-CoA + CO2 + 2 H+ <=> 2 Oxidized ferredoxin + Pyruvate + CoA (R01196, EC 1.2.7.11). Catalysed by 2-oxoglutarate/2-oxoacid ferredoxin oxidoreductase subunit alpha: CJ229_000870; 2-oxoglutarate/2-oxoacid ferredoxin oxidoreductase subunit beta: CJ229_000875.
L-Tyrosine <=> 3-(4-Hydroxyphenyl)pyruvate. L-Tyrosine + 2-Oxoglutarate <=> 3-(4-Hydroxyphenyl)pyruvate + L-Glutamate (R00734, EC 2.6.1.1). Catalysed by aspartate aminotransferase: CJ229_002040.
Dimethylallyl diphosphate <=> tRNA containing 6-isopentenyladenosine. Dimethylallyl diphosphate + tRNA adenine <=> Diphosphate + tRNA containing 6-isopentenyladenosine (R01122, EC 2.5.1.75). Catalysed by tRNA dimethylallyltransferase: miaA (CJ229_000915).
Dimethylallyl diphosphate <=> 1-Hydroxy-2-methyl-2-butenyl 4-diphosphate. Dimethylallyl diphosphate + 2 Oxidized ferredoxin + H2O <=> 1-Hydroxy-2-methyl-2-butenyl 4-diphosphate + 2 Reduced ferredoxin + 2 H+ (R08210, EC 1.17.7.4). Catalysed by 4-hydroxy-3-methylbut-2-en-1-yl diphosphate reductase: CJ229_001545.
2-Oxoglutarate <=> Succinyl-CoA. 2 Reduced ferredoxin + Succinyl-CoA + CO2 + 2 H+ <=> 2 Oxidized ferredoxin + 2-Oxoglutarate + CoA (R01197, EC 1.2.7.11, 1.2.7.3). Catalysed by 2-oxoglutarate/2-oxoacid ferredoxin oxidoreductase subunit alpha: CJ229_000870; 2-oxoglutarate/2-oxoacid ferredoxin oxidoreductase subunit beta: CJ229_000875.
2-Oxoglutarate <=> Succinyl-CoA. 2-Oxoglutarate + CoA + NAD+ <=> Succinyl-CoA + CO2 + NADH + H+ (R08549, EC 1.2.1.105). Catalysed by 2-oxoglutarate dehydrogenase E1 component: CJ229_002190; dihydrolipoyl dehydrogenase: lpdA; 2-oxoglutarate dehydrogenase E2 component (dihydrolipoamide succinyltransferase): odhB (CJ229_002195).
Uroporphyrinogen I <=> Coproporphyrinogen I. Uroporphyrinogen I <=> Coproporphyrinogen I + 4 CO2 (R04972, EC 4.1.1.37). Catalysed by uroporphyrinogen decarboxylase: hemE.
Coproporphyrinogen III <=> Coproporphyrin III. Coproporphyrinogen III + 3 Oxygen <=> Coproporphyrin III + 3 Hydrogen peroxide (R04178, EC 1.3.3.15). Catalysed by protoporphyrinogen/coproporphyrinogen III oxidase: hemG.
Heme <=> Heme O. Heme + H2O + trans,trans-Farnesyl diphosphate <=> Heme O + Diphosphate (R07411, EC 2.5.1.141). Catalysed by heme o synthase: cyoE (CJ229_000115).
3-Phospho-D-glycerate <=> 3-Phospho-D-glyceroyl phosphate. ATP + 3-Phospho-D-glycerate <=> ADP + 3-Phospho-D-glyceroyl phosphate (R01512, EC 2.7.2.3). Catalysed by phosphoglycerate kinase: CJ229_007965.
3-Phospho-D-glycerate <=> 3-Phosphonooxypyruvate. 3-Phospho-D-glycerate + NAD+ <=> 3-Phosphonooxypyruvate + NADH + H+ (R01513, EC 1.1.1.95). Catalysed by D-3-phosphoglycerate dehydrogenase / 2-oxoglutarate reductase: CJ229_006420.
L-Serine <=> Pyruvate. L-Serine <=> Pyruvate + Ammonia (R00220, EC 4.3.1.17). Catalysed by L-serine dehydratase: sdaAB (CJ229_000415), sdaAA (CJ229_000420).
O-Phospho-L-serine <=> 3-Phosphonooxypyruvate. O-Phospho-L-serine + 2-Oxoglutarate <=> 3-Phosphonooxypyruvate + L-Glutamate (R04173, EC 2.6.1.52). Catalysed by phosphoserine aminotransferase: serC (CJ229_006415).
2-Phospho-D-glycerate <=> Phosphoenolpyruvate. 2-Phospho-D-glycerate <=> Phosphoenolpyruvate + H2O (R00658, EC 4.2.1.11). Catalysed by enolase 1/2/3: eno (CJ229_007980).
2-Phospho-D-glycerate <=> 3-Phospho-D-glycerate (R01518, EC 5.4.2.12). Catalysed by 2,3-bisphosphoglycerate-independent phosphoglycerate mutase: gpmI (CJ229_007975).
Ammonia <=> Carbamoyl phosphate. ATP + Ammonia + HCO3- <=> ADP + Carbamoyl phosphate + H2O (R00150, EC 2.7.2.2). Catalysed by carbamate kinase: arcC (CJ229_000945).
L-Proline <=> (S)-1-Pyrroline-5-carboxylate. L-Proline + Quinone <=> (S)-1-Pyrroline-5-carboxylate + Hydroquinone (R01253, EC 1.5.5.2). Catalysed by proline dehydrogenase: CJ229_003005.
ATP + Glycerol <=> ADP + sn-Glycerol 3-phosphate (R00847, EC 2.7.1.30). Catalysed by glycerol kinase: glpK (CJ229_008425).
Links Glycerol and Glycerone. Glycerol + NAD+ <=> Glycerone + NADH + H+ (R01034, EC 1.1.1.6). Catalysed by glycerol dehydrogenase: CJ229_000535.
Links D-Glyceraldehyde and D-Glycerate. D-Glyceraldehyde + NAD+ + H2O <=> D-Glycerate + NADH + H+ (R01752, EC 1.2.1.3). Catalysed by aldehyde dehydrogenase (NAD+): CJ229_002700, CJ229_007200.
Phosphatidate <=> CDP-diacylglycerol. CTP + Phosphatidate <=> Diphosphate + CDP-diacylglycerol (R01799, EC 2.7.7.41). Catalysed by phosphatidate cytidylyltransferase: CJ229_000740.
Phosphatidate <=> 1-Acyl-sn-glycerol 3-phosphate. Phosphatidate + CoA <=> 1-Acyl-sn-glycerol 3-phosphate + Acyl-CoA (R02241, EC 2.3.1.51). Catalysed by 1-acyl-sn-glycerol-3-phosphate acyltransferase: CJ229_001915.
1,2-Diacyl-sn-glycerol <=> Phosphatidate. ATP + 1,2-Diacyl-sn-glycerol <=> ADP + Phosphatidate (R02240, EC 2.7.1.107). Catalysed by diacylglycerol kinase (ATP): CJ229_004080.
ADP <=> ATP. ATP + NDP <=> ADP + Nucleoside triphosphate (R00331, EC 2.7.4.6). Catalysed by nucleoside-diphosphate kinase: ndk (CJ229_001965).
L-Ornithine <=> L-Glutamate 5-semialdehyde. L-Ornithine + 2-Oxoglutarate <=> L-Glutamate 5-semialdehyde + L-Glutamate (R00667, EC 2.6.1.13). Catalysed by ornithine--oxo-acid transaminase: CJ229_008340.
sn-Glycerol 3-phosphate <=> Glycerone phosphate. sn-Glycerol 3-phosphate + NAD+ <=> Glycerone phosphate + NADH + H+ (R00842, EC 1.1.1.94). Catalysed by glycerol-3-phosphate dehydrogenase (NAD(P)+): CJ229_001930.
sn-Glycerol 3-phosphate <=> Glycerone phosphate. sn-Glycerol 3-phosphate + NADP+ <=> Glycerone phosphate + NADPH + H+ (R00844, EC 1.1.1.94). Catalysed by glycerol-3-phosphate dehydrogenase (NAD(P)+): CJ229_001930.
sn-Glycerol 3-phosphate <=> 1-Acyl-sn-glycerol 3-phosphate. Acyl phosphate + sn-Glycerol 3-phosphate <=> 1-Acyl-sn-glycerol 3-phosphate + Orthophosphate (R12241, EC 2.3.1.275). Catalysed by acyl phosphate:glycerol-3-phosphate acyltransferase: plsY (CJ229_002360).
D-Ribulose 5-phosphate <=> D-Xylulose 5-phosphate (R01529, EC 5.1.3.1). Catalysed by ribulose-phosphate 3-epimerase: rpe (CJ229_000385).
2-Polyprenyl-6-methoxy-1,4-benzoquinone <=> 2-Polyprenyl-3-methyl-6-methoxy-1,4-benzoquinone. 2-Polyprenyl-6-methoxy-1,4-benzoquinone + S-Adenosyl-L-methionine <=> 2-Polyprenyl-3-methyl-6-methoxy-1,4-benzoquinone + S-Adenosyl-L-homocysteine (R08774). Catalysed by demethylmenaquinone methyltransferase / 2-methoxy-6-polyprenyl-1,4-benzoquinol methylase: CJ229_001955.
D-Fructose 6-phosphate <=> D-Fructose 1,6-bisphosphate. ATP + D-Fructose 6-phosphate <=> ADP + D-Fructose 1,6-bisphosphate (R00756, EC 2.7.1.11). Catalysed by 6-phosphofructokinase 1: pfkA (CJ229_002640).
D-Fructose 1,6-bisphosphate <=> Glycerone phosphate + D-Glyceraldehyde 3-phosphate (R01068, EC 4.1.2.13). Catalysed by fructose-bisphosphate aldolase, class I: CJ229_004320.
D-Glyceraldehyde 3-phosphate <=> Glycerone phosphate (R01015, EC 5.3.1.1). Catalysed by triosephosphate isomerase (TIM): tpiA (CJ229_007970).
D-Glyceraldehyde 3-phosphate <=> 3-Phospho-D-glyceroyl phosphate. D-Glyceraldehyde 3-phosphate + Orthophosphate + NAD+ <=> 3-Phospho-D-glyceroyl phosphate + NADH + H+ (R01061, EC 1.2.1.59). Catalysed by glyceraldehyde-3-phosphate dehydrogenase (NAD(P)+) (phosphorylating): gap (CJ229_002585).
D-Glyceraldehyde 3-phosphate <=> 3-Phospho-D-glyceroyl phosphate. D-Glyceraldehyde 3-phosphate + Orthophosphate + NADP+ <=> 3-Phospho-D-glyceroyl phosphate + NADPH + H+ (R01063, EC 1.2.1.59). Catalysed by glyceraldehyde-3-phosphate dehydrogenase (NAD(P)+) (phosphorylating): gap.
D-Glyceraldehyde 3-phosphate + D-Fructose 6-phosphate <=> D-Erythrose 4-phosphate + D-Xylulose 5-phosphate. D-Fructose 6-phosphate + D-Glyceraldehyde 3-phosphate <=> D-Erythrose 4-phosphate + D-Xylulose 5-phosphate (R01067, EC 2.2.1.1). Catalysed by transketolase: tkt (CJ229_001030).
D-Glyceraldehyde 3-phosphate + Sedoheptulose 7-phosphate <=> D-Xylulose 5-phosphate + D-Ribose 5-phosphate. Sedoheptulose 7-phosphate + D-Glyceraldehyde 3-phosphate <=> D-Ribose 5-phosphate + D-Xylulose 5-phosphate (R01641, EC 2.2.1.1). Catalysed by transketolase: tkt.
D-Ribose 5-phosphate <=> 5-Phospho-alpha-D-ribose 1-diphosphate. ATP + D-Ribose 5-phosphate <=> AMP + 5-Phospho-alpha-D-ribose 1-diphosphate (R01049, EC 2.7.6.1). Catalysed by ribose-phosphate pyrophosphokinase: CJ229_005670.
D-Ribose 5-phosphate <=> D-Ribulose 5-phosphate (R01056, EC 5.3.1.6). Catalysed by ribose 5-phosphate isomerase B: rpiB (CJ229_004710).
D-Glyceraldehyde 3-phosphate + Sedoheptulose 7-phosphate <=> D-Erythrose 4-phosphate + D-Fructose 6-phosphate. Sedoheptulose 7-phosphate + D-Glyceraldehyde 3-phosphate <=> D-Erythrose 4-phosphate + D-Fructose 6-phosphate (R08575, EC 2.2.1.2). Catalysed by transaldolase: fsa (CJ229_004755).
D-Fructose 6-phosphate <=> D-Fructose 1,6-bisphosphate. D-Fructose 1,6-bisphosphate + H2O <=> D-Fructose 6-phosphate + Orthophosphate (R00762, EC 3.1.3.11). Catalysed by fructose-1,6-bisphosphatase II: glpX (CJ229_004745).
2-Oxoadipate <=> Glutaryl-CoA. 2-Oxoadipate + CoA + NAD+ <=> Glutaryl-CoA + CO2 + NADH + H+ (R01933, EC 1.2.1.-). Catalysed by dihydrolipoyl dehydrogenase: lpdA; 2-oxoglutarate dehydrogenase E2 component (dihydrolipoamide succinyltransferase): odhB.
Indole <=> L-Tryptophan. L-Serine + Indole <=> L-Tryptophan + H2O (R00674, EC 4.2.1.20). Catalysed by tryptophan synthase beta chain: trpB.
meso-2,6-Diaminoheptanedioate <=> L-2-Amino-6-oxoheptanedioate. meso-2,6-Diaminoheptanedioate + NADP+ + H2O <=> L-2-Amino-6-oxoheptanedioate + Ammonia + NADPH + H+ (R02755, EC 1.4.1.16). Catalysed by diaminopimelate dehydrogenase: CJ229_003585.
L-Arginine <=> Urea + L-Ornithine. L-Arginine + H2O <=> L-Ornithine + Urea (R00551, EC 3.5.3.1). Catalysed by arginase: rocF (CJ229_007330).
Agmatine <=> Putrescine. Agmatine + H2O <=> Putrescine + Urea (R01157, EC 3.5.3.11). Catalysed by agmatinase: speB (CJ229_007915).
Isocitrate <=> Oxalosuccinate. Isocitrate + NADP+ <=> Oxalosuccinate + NADPH + H+ (R01899, EC 1.1.1.42). Catalysed by isocitrate dehydrogenase: icd (CJ229_002620).
Oxalosuccinate <=> 2-Oxoglutarate. Oxalosuccinate <=> 2-Oxoglutarate + CO2 (R00268, EC 1.1.1.42). Catalysed by isocitrate dehydrogenase: icd.
(S)-Malate <=> Oxaloacetate. (S)-Malate + Quinone <=> Oxaloacetate + Hydroquinone (R00361, EC 1.1.5.4). Catalysed by malate dehydrogenase (quinone): lqo (CJ229_006390), mqo (CJ229_006525).
(S)-Malate <=> Fumarate. (S)-Malate <=> Fumarate + H2O (R01082, EC 4.2.1.2). Catalysed by fumarate hydratase, class II: fumC (CJ229_003505).
1D-myo-Inositol 3-phosphate <=> myo-Inositol. 1D-myo-Inositol 3-phosphate + H2O <=> myo-Inositol + Orthophosphate (R01187, EC 3.1.3.25). Catalysed by myo-inositol-1(or 4)-monophosphatase: CJ229_000075.
Succinate <=> Succinyl-CoA. ATP + Succinate + CoA <=> ADP + Orthophosphate + Succinyl-CoA (R00405, EC 6.2.1.5). Catalysed by succinyl-CoA synthetase alpha subunit: sucD (CJ229_000680); succinyl-CoA synthetase beta subunit: sucC (CJ229_000675).
Succinate <=> Fumarate. Quinone + Succinate <=> Hydroquinone + Fumarate (R02164, EC 1.3.5.1). Catalysed by succinate dehydrogenase flavoprotein subunit: sdhA (CJ229_002485); succinate dehydrogenase iron-sulfur subunit: sdhB (CJ229_002480); succinate dehydrogenase cytochrome b subunit: CJ229_002490.
Fe-coproporphyrin III <=> Coproporphyrin III. Fe-coproporphyrin III + 2 H+ <=> Coproporphyrin III + Fe2+ (R11329, EC 4.99.1.9). Catalysed by protoporphyrin/coproporphyrin ferrochelatase: hemH.
Aminofructose 6-phosphate <=> Iminoerythrose 4-phosphate. Aminofructose 6-phosphate + D-Ribose 5-phosphate <=> Iminoerythrose 4-phosphate + Sedoheptulose 7-phosphate (R06590, EC 2.2.1.1). Catalysed by transketolase: tkt.
AMP <=> ADP. ATP + AMP <=> 2 ADP (R00127, EC 2.7.4.3). Catalysed by adenylate kinase: CJ229_006735.
IMP <=> 1-(5'-Phosphoribosyl)-5-formamido-4-imidazolecarboxamide. IMP + H2O <=> 1-(5'-Phosphoribosyl)-5-formamido-4-imidazolecarboxamide (R01127, EC 3.5.4.10). Catalysed by phosphoribosylaminoimidazolecarboxamide formyltransferase / IMP cyclohydrolase: purH (CJ229_007405).
IMP <=> Xanthosine 5'-phosphate. IMP + NAD+ + H2O <=> Xanthosine 5'-phosphate + NADH + H+ (R01130, EC 1.1.1.205). Catalysed by IMP dehydrogenase: guaB (CJ229_006115).
Xanthosine 5'-phosphate <=> Xanthine. Xanthosine 5'-phosphate + Diphosphate <=> Xanthine + 5-Phospho-alpha-D-ribose 1-diphosphate (R02142, EC 2.4.2.22, 2.4.2.8). Catalysed by hypoxanthine phosphoribosyltransferase: hpt (CJ229_005625); xanthine phosphoribosyltransferase: CJ229_004345.
Xanthosine <=> Xanthine. Xanthosine + Orthophosphate <=> Xanthine + alpha-D-Ribose 1-phosphate (R02297, EC 2.4.2.1). Catalysed by purine-nucleoside phosphorylase: deoD (CJ229_002155).
5-Phosphoribosylamine <=> 5-Phospho-alpha-D-ribose 1-diphosphate. 5-Phosphoribosylamine + Diphosphate + L-Glutamate <=> L-Glutamine + 5-Phospho-alpha-D-ribose 1-diphosphate + H2O (R01072, EC 2.4.2.14). Catalysed by amidophosphoribosyltransferase: purF (CJ229_007390).
Apo-[acyl-carrier protein] <=> Acyl-carrier protein. CoA + Apo-[acyl-carrier protein] <=> Adenosine 3',5'-bisphosphate + Acyl-carrier protein (R01625, EC 2.7.8.7). Catalysed by holo-[acyl-carrier protein] synthase: acpS (CJ229_004555).
Links (S)-2-Methylbutanoyl-CoA and CoA. (S)-2-Methylbutanoyl-CoA + Enzyme N6-(dihydrolipoyl)lysine <=> CoA + [Dihydrolipoyllysine-residue (2-methylpropanoyl)transferase] S-(2-methylbutanoyl)dihydrolipoyllysine (R03174, EC 2.3.1.168). Catalysed by 2-oxoisovalerate dehydrogenase E2 component (dihydrolipoyl transacylase): CJ229_001805.
5-Phosphoribosylamine <=> 5'-Phosphoribosylglycinamide. ATP + 5-Phosphoribosylamine + Glycine <=> ADP + Orthophosphate + 5'-Phosphoribosylglycinamide (R04144, EC 6.3.4.13). Catalysed by phosphoribosylamine---glycine ligase: purD (CJ229_007410), purD (CJ229_008730).
5'-Phosphoribosylglycinamide <=> 5'-Phosphoribosyl-N-formylglycinamide. 10-Formyltetrahydrofolate + 5'-Phosphoribosylglycinamide <=> Tetrahydrofolate + 5'-Phosphoribosyl-N-formylglycinamide (R04325, EC 2.1.2.2). Catalysed by phosphoribosylglycinamide formyltransferase 1: purN (CJ229_007400).
5'-Phosphoribosyl-N-formylglycinamide <=> 2-(Formamido)-N1-(5'-phosphoribosyl)acetamidine. ATP + 5'-Phosphoribosyl-N-formylglycinamide + L-Glutamine + H2O <=> ADP + Orthophosphate + 2-(Formamido)-N1-(5'-phosphoribosyl)acetamidine + L-Glutamate (R04463, EC 6.3.5.3). Catalysed by phosphoribosylformylglycinamidine synthase subunit PurL: purL (CJ229_007385).
2-(Formamido)-N1-(5'-phosphoribosyl)acetamidine <=> Aminoimidazole ribotide. ATP + 2-(Formamido)-N1-(5'-phosphoribosyl)acetamidine <=> ADP + Orthophosphate + Aminoimidazole ribotide (R04208, EC 6.3.3.1). Catalysed by phosphoribosylformylglycinamidine cyclo-ligase: purM (CJ229_007395).
Aminoimidazole ribotide <=> 5-Carboxyamino-1-(5-phospho-D-ribosyl)imidazole. ATP + Aminoimidazole ribotide + HCO3- <=> ADP + Orthophosphate + 5-Carboxyamino-1-(5-phospho-D-ribosyl)imidazole (R07404, EC 6.3.4.18). Catalysed by 5-(carboxyamino)imidazole ribonucleotide synthase: purK (CJ229_007380).
5-Carboxyamino-1-(5-phospho-D-ribosyl)imidazole <=> 1-(5-Phospho-D-ribosyl)-5-amino-4-imidazolecarboxylate (R07405, EC 5.4.99.18). Catalysed by 5-(carboxyamino)imidazole ribonucleotide mutase: purE (CJ229_007375).
1-(5-Phospho-D-ribosyl)-5-amino-4-imidazolecarboxylate <=> 1-(5'-Phosphoribosyl)-5-amino-4-(N-succinocarboxamide)-imidazole. ATP + 1-(5-Phospho-D-ribosyl)-5-amino-4-imidazolecarboxylate + L-Aspartate <=> ADP + Orthophosphate + 1-(5'-Phosphoribosyl)-5-amino-4-(N-succinocarboxamide)-imidazole (R04591, EC 6.3.2.6). Catalysed by phosphoribosylaminoimidazole-succinocarboxamide synthase: CJ229_002675.
1-(5'-Phosphoribosyl)-5-amino-4-(N-succinocarboxamide)-imidazole <=> 1-(5'-Phosphoribosyl)-5-amino-4-imidazolecarboxamide. 1-(5'-Phosphoribosyl)-5-amino-4-(N-succinocarboxamide)-imidazole <=> Fumarate + 1-(5'-Phosphoribosyl)-5-amino-4-imidazolecarboxamide (R04559, EC 4.3.2.2). Catalysed by adenylosuccinate lyase: purB (CJ229_004125).
1-(5'-Phosphoribosyl)-5-amino-4-imidazolecarboxamide <=> 1-(5'-Phosphoribosyl)-5-formamido-4-imidazolecarboxamide. 10-Formyltetrahydrofolate + 1-(5'-Phosphoribosyl)-5-amino-4-imidazolecarboxamide <=> Tetrahydrofolate + 1-(5'-Phosphoribosyl)-5-formamido-4-imidazolecarboxamide (R04560, EC 2.1.2.3). Catalysed by phosphoribosylaminoimidazolecarboxamide formyltransferase / IMP cyclohydrolase: purH.
2-Octaprenyl-6-methoxy-1,4-benzoquinone <=> 2-Octaprenyl-3-methyl-6-methoxy-1,4-benzoquinone. 2-Octaprenyl-6-methoxy-1,4-benzoquinone + S-Adenosyl-L-methionine <=> 2-Octaprenyl-3-methyl-6-methoxy-1,4-benzoquinone + S-Adenosyl-L-homocysteine (R04990). Catalysed by demethylmenaquinone methyltransferase / 2-methoxy-6-polyprenyl-1,4-benzoquinol methylase: CJ229_001955.
Sucrose <=> D-Fructose. Sucrose + H2O <=> D-Fructose + D-Glucose (R00801, EC 3.2.1.26). Catalysed by beta-fructofuranosidase: CJ229_004430.
(S)-3-Methyl-2-oxopentanoic acid + Enzyme N6-(lipoyl)lysine <=> [Dihydrolipoyllysine-residue (2-methylpropanoyl)transferase] S-(2-methylbutanoyl)dihydrolipoyllysine + CO2 (R04225, EC 1.2.4.4). Catalysed by 2-oxoisovalerate dehydrogenase E1 component subunit alpha: CJ229_001795; 2-oxoisovalerate dehydrogenase E1 component subunit beta: CJ229_001800.
Enzyme N6-(dihydrolipoyl)lysine + NAD+ <=> Enzyme N6-(lipoyl)lysine + NADH + H+ (R07618, EC 1.8.1.4). Catalysed by dihydrolipoyl dehydrogenase: lpdA.

## Other genes on the map
CJ229_005990: nitric oxide synthase oxygenase [K00491; EC 1.14.14.47]
plsX (CJ229_000445): phosphate acyltransferase PlsX [K03621; EC 2.3.1.274]

## Modules complete in this genome
Cysteine biosynthesis, serine => cysteine (M00021)
Shikimate pathway, phosphoenolpyruvate + erythrose-4P => chorismate (M00022)
Menaquinone biosynthesis, chorismate (+ polyprenyl-PP) => menaquinol (M00116)

## Related pathways
Glycolysis / Gluconeogenesis; Citrate cycle (TCA cycle); Pentose phosphate pathway; Ascorbate and aldarate metabolism; Ubiquinone and other terpenoid-quinone biosynthesis; Arginine biosynthesis; Purine metabolism; Alanine, aspartate and glutamate metabolism; Glycine, serine and threonine metabolism; Monobactam biosynthesis; Cysteine and methionine metabolism; Valine, leucine and isoleucine degradation; Lysine biosynthesis; Histidine metabolism; Tryptophan metabolism; Phenylalanine, tyrosine and tryptophan biosynthesis; Cyanoamino acid metabolism; Starch and sucrose metabolism; Glycerophospholipid metabolism; Glyoxylate and dicarboxylate metabolism; Butanoate metabolism; Riboflavin metabolism; Pantothenate and CoA biosynthesis; Porphyrin metabolism; Terpenoid backbone biosynthesis; Biosynthesis of various plant secondary metabolites
